One subsystem of ecModel_batch (Yeast-Species-GEMs, ec_yHMPu5000034710_Kluyveromyces_dobzhanskii_GEM), a genome-scale metabolic model of an organism that the file does not name: 907 reactions and 39 genes (part 4 of 8).

reaction | equation | compartment | EC | gene rule | PMID
TAG lipase (1-16:1, 2-18:1, 3-16:1), lipid particle (No1) | 0.00015579 prot_A0A0A8LAC7 [cytoplasm] + pmet_r_3285 [lipid particle] => H+ [lipid particle] + palmitoleate [lipid particle] + diglyceride (1-16:1, 2-18:1) [lipid particle] | several | - | LDH1 [A0A0A8LAC7_9SACH] | -
TAG lipase (1-16:1, 2-18:1, 3-16:1), lipid particle (No2) | 0.00015579 prot_A0A0A8KYY9 [cytoplasm] + pmet_r_3285 [lipid particle] => H+ [lipid particle] + palmitoleate [lipid particle] + diglyceride (1-16:1, 2-18:1) [lipid particle] | several | - | TGL4 [A0A0A8KYY9_9SACH] | -
TAG lipase (1-16:1, 2-18:1, 3-16:1), lipid particle (No3) | 0.00015579 prot_A0A0A8KZ20 [cytoplasm] + pmet_r_3285 [lipid particle] => H+ [lipid particle] + palmitoleate [lipid particle] + diglyceride (1-16:1, 2-18:1) [lipid particle] | several | - | TGL3 [A0A0A8KZ20_9SACH] | -
TAG lipase (1-16:1, 2-18:1, 3-18:0), lipid particle (arm) | triglyceride (1-16:1, 2-18:1, 3-18:0) + H2O => pmet_r_3286 | lipid particle | - | LDH1 [A0A0A8LAC7_9SACH] or TGL4 [A0A0A8KYY9_9SACH] or TGL3 [A0A0A8KZ20_9SACH] or TGL5 [YOR081C] | -
TAG lipase (1-16:1, 2-18:1, 3-18:0), lipid particle (No1) | 0.00015579 prot_A0A0A8LAC7 [cytoplasm] + pmet_r_3286 [lipid particle] => H+ [lipid particle] + stearate [lipid particle] + diglyceride (1-16:1, 2-18:1) [lipid particle] | several | - | LDH1 [A0A0A8LAC7_9SACH] | -
TAG lipase (1-16:1, 2-18:1, 3-18:0), lipid particle (No2) | 0.00015579 prot_A0A0A8KYY9 [cytoplasm] + pmet_r_3286 [lipid particle] => H+ [lipid particle] + stearate [lipid particle] + diglyceride (1-16:1, 2-18:1) [lipid particle] | several | - | TGL4 [A0A0A8KYY9_9SACH] | -
TAG lipase (1-16:1, 2-18:1, 3-18:0), lipid particle (No3) | 0.00015579 prot_A0A0A8KZ20 [cytoplasm] + pmet_r_3286 [lipid particle] => H+ [lipid particle] + stearate [lipid particle] + diglyceride (1-16:1, 2-18:1) [lipid particle] | several | - | TGL3 [A0A0A8KZ20_9SACH] | -
TAG lipase (1-16:1, 2-18:1, 3-18:1), lipid particle (arm) | triglyceride (1-16:1, 2-18:1, 3-18:1) + H2O => pmet_r_3287 | lipid particle | - | LDH1 [A0A0A8LAC7_9SACH] or TGL4 [A0A0A8KYY9_9SACH] or TGL3 [A0A0A8KZ20_9SACH] or TGL5 [YOR081C] | -
TAG lipase (1-16:1, 2-18:1, 3-18:1), lipid particle (No1) | 0.00015579 prot_A0A0A8LAC7 [cytoplasm] + pmet_r_3287 [lipid particle] => H+ [lipid particle] + oleate [lipid particle] + diglyceride (1-16:1, 2-18:1) [lipid particle] | several | - | LDH1 [A0A0A8LAC7_9SACH] | -
TAG lipase (1-16:1, 2-18:1, 3-18:1), lipid particle (No2) | 0.00015579 prot_A0A0A8KYY9 [cytoplasm] + pmet_r_3287 [lipid particle] => H+ [lipid particle] + oleate [lipid particle] + diglyceride (1-16:1, 2-18:1) [lipid particle] | several | - | TGL4 [A0A0A8KYY9_9SACH] | -
TAG lipase (1-16:1, 2-18:1, 3-18:1), lipid particle (No3) | 0.00015579 prot_A0A0A8KZ20 [cytoplasm] + pmet_r_3287 [lipid particle] => H+ [lipid particle] + oleate [lipid particle] + diglyceride (1-16:1, 2-18:1) [lipid particle] | several | - | TGL3 [A0A0A8KZ20_9SACH] | -
TAG lipase (1-18:0, 2-18:1, 3-16:0), lipid particle (arm) | triglyceride (1-18:0, 2-18:1, 3-16:0) + H2O => pmet_r_3288 | lipid particle | - | LDH1 [A0A0A8LAC7_9SACH] or TGL4 [A0A0A8KYY9_9SACH] or TGL3 [A0A0A8KZ20_9SACH] or TGL5 [YOR081C] | -
TAG lipase (1-18:0, 2-18:1, 3-16:0), lipid particle (No1) | 0.00015579 prot_A0A0A8LAC7 [cytoplasm] + pmet_r_3288 [lipid particle] => H+ [lipid particle] + palmitate [lipid particle] + diglyceride (1-18:0, 2-18:1) [lipid particle] | several | - | LDH1 [A0A0A8LAC7_9SACH] | -
TAG lipase (1-18:0, 2-18:1, 3-16:0), lipid particle (No2) | 0.00015579 prot_A0A0A8KYY9 [cytoplasm] + pmet_r_3288 [lipid particle] => H+ [lipid particle] + palmitate [lipid particle] + diglyceride (1-18:0, 2-18:1) [lipid particle] | several | - | TGL4 [A0A0A8KYY9_9SACH] | -
TAG lipase (1-18:0, 2-18:1, 3-16:0), lipid particle (No3) | 0.00015579 prot_A0A0A8KZ20 [cytoplasm] + pmet_r_3288 [lipid particle] => H+ [lipid particle] + palmitate [lipid particle] + diglyceride (1-18:0, 2-18:1) [lipid particle] | several | - | TGL3 [A0A0A8KZ20_9SACH] | -
TAG lipase (1-18:0, 2-18:1, 3-16:1), lipid particle (arm) | triglyceride (1-18:0, 2-18:1, 3-16:1) + H2O => pmet_r_3289 | lipid particle | - | LDH1 [A0A0A8LAC7_9SACH] or TGL4 [A0A0A8KYY9_9SACH] or TGL3 [A0A0A8KZ20_9SACH] or TGL5 [YOR081C] | -
TAG lipase (1-18:0, 2-18:1, 3-16:1), lipid particle (No1) | 0.00015579 prot_A0A0A8LAC7 [cytoplasm] + pmet_r_3289 [lipid particle] => H+ [lipid particle] + palmitoleate [lipid particle] + diglyceride (1-18:0, 2-18:1) [lipid particle] | several | - | LDH1 [A0A0A8LAC7_9SACH] | -
TAG lipase (1-18:0, 2-18:1, 3-16:1), lipid particle (No2) | 0.00015579 prot_A0A0A8KYY9 [cytoplasm] + pmet_r_3289 [lipid particle] => H+ [lipid particle] + palmitoleate [lipid particle] + diglyceride (1-18:0, 2-18:1) [lipid particle] | several | - | TGL4 [A0A0A8KYY9_9SACH] | -
TAG lipase (1-18:0, 2-18:1, 3-16:1), lipid particle (No3) | 0.00015579 prot_A0A0A8KZ20 [cytoplasm] + pmet_r_3289 [lipid particle] => H+ [lipid particle] + palmitoleate [lipid particle] + diglyceride (1-18:0, 2-18:1) [lipid particle] | several | - | TGL3 [A0A0A8KZ20_9SACH] | -
TAG lipase (1-18:0, 2-18:1, 3-18:0), lipid particle (arm) | triglyceride (1-18:0, 2-18:1, 3-18:0) + H2O => pmet_r_3290 | lipid particle | - | LDH1 [A0A0A8LAC7_9SACH] or TGL4 [A0A0A8KYY9_9SACH] or TGL3 [A0A0A8KZ20_9SACH] or TGL5 [YOR081C] | -
TAG lipase (1-18:0, 2-18:1, 3-18:0), lipid particle (No1) | 0.00015579 prot_A0A0A8LAC7 [cytoplasm] + pmet_r_3290 [lipid particle] => H+ [lipid particle] + stearate [lipid particle] + diglyceride (1-18:0, 2-18:1) [lipid particle] | several | - | LDH1 [A0A0A8LAC7_9SACH] | -
TAG lipase (1-18:0, 2-18:1, 3-18:0), lipid particle (No2) | 0.00015579 prot_A0A0A8KYY9 [cytoplasm] + pmet_r_3290 [lipid particle] => H+ [lipid particle] + stearate [lipid particle] + diglyceride (1-18:0, 2-18:1) [lipid particle] | several | - | TGL4 [A0A0A8KYY9_9SACH] | -
TAG lipase (1-18:0, 2-18:1, 3-18:0), lipid particle (No3) | 0.00015579 prot_A0A0A8KZ20 [cytoplasm] + pmet_r_3290 [lipid particle] => H+ [lipid particle] + stearate [lipid particle] + diglyceride (1-18:0, 2-18:1) [lipid particle] | several | - | TGL3 [A0A0A8KZ20_9SACH] | -
TAG lipase (1-18:0, 2-18:1, 3-18:1), lipid particle (arm) | triglyceride (1-18:0, 2-18:1, 3-18:1) + H2O => pmet_r_3291 | lipid particle | - | LDH1 [A0A0A8LAC7_9SACH] or TGL4 [A0A0A8KYY9_9SACH] or TGL3 [A0A0A8KZ20_9SACH] or TGL5 [YOR081C] | -
TAG lipase (1-18:0, 2-18:1, 3-18:1), lipid particle (No1) | 0.00015579 prot_A0A0A8LAC7 [cytoplasm] + pmet_r_3291 [lipid particle] => H+ [lipid particle] + oleate [lipid particle] + diglyceride (1-18:0, 2-18:1) [lipid particle] | several | - | LDH1 [A0A0A8LAC7_9SACH] | -
TAG lipase (1-18:0, 2-18:1, 3-18:1), lipid particle (No2) | 0.00015579 prot_A0A0A8KYY9 [cytoplasm] + pmet_r_3291 [lipid particle] => H+ [lipid particle] + oleate [lipid particle] + diglyceride (1-18:0, 2-18:1) [lipid particle] | several | - | TGL4 [A0A0A8KYY9_9SACH] | -
TAG lipase (1-18:0, 2-18:1, 3-18:1), lipid particle (No3) | 0.00015579 prot_A0A0A8KZ20 [cytoplasm] + pmet_r_3291 [lipid particle] => H+ [lipid particle] + oleate [lipid particle] + diglyceride (1-18:0, 2-18:1) [lipid particle] | several | - | TGL3 [A0A0A8KZ20_9SACH] | -
TAG lipase (1-18:1, 2-18:1, 3-16:0), lipid particle (arm) | triglyceride (1-18:1, 2-18:1, 3-16:0) + H2O => pmet_r_3292 | lipid particle | - | LDH1 [A0A0A8LAC7_9SACH] or TGL4 [A0A0A8KYY9_9SACH] or TGL3 [A0A0A8KZ20_9SACH] or TGL5 [YOR081C] | -
TAG lipase (1-18:1, 2-18:1, 3-16:0), lipid particle (No1) | 0.00015579 prot_A0A0A8LAC7 [cytoplasm] + pmet_r_3292 [lipid particle] => H+ [lipid particle] + palmitate [lipid particle] + diglyceride (1-18:1, 2-18:1) [lipid particle] | several | - | LDH1 [A0A0A8LAC7_9SACH] | -
TAG lipase (1-18:1, 2-18:1, 3-16:0), lipid particle (No2) | 0.00015579 prot_A0A0A8KYY9 [cytoplasm] + pmet_r_3292 [lipid particle] => H+ [lipid particle] + palmitate [lipid particle] + diglyceride (1-18:1, 2-18:1) [lipid particle] | several | - | TGL4 [A0A0A8KYY9_9SACH] | -
TAG lipase (1-18:1, 2-18:1, 3-16:0), lipid particle (No3) | 0.00015579 prot_A0A0A8KZ20 [cytoplasm] + pmet_r_3292 [lipid particle] => H+ [lipid particle] + palmitate [lipid particle] + diglyceride (1-18:1, 2-18:1) [lipid particle] | several | - | TGL3 [A0A0A8KZ20_9SACH] | -
TAG lipase (1-18:1, 2-18:1, 3-16:1), lipid particle (arm) | triglyceride (1-18:1, 2-18:1, 3-16:1) + H2O => pmet_r_3293 | lipid particle | - | LDH1 [A0A0A8LAC7_9SACH] or TGL4 [A0A0A8KYY9_9SACH] or TGL3 [A0A0A8KZ20_9SACH] or TGL5 [YOR081C] | -
TAG lipase (1-18:1, 2-18:1, 3-16:1), lipid particle (No1) | 0.00015579 prot_A0A0A8LAC7 [cytoplasm] + pmet_r_3293 [lipid particle] => H+ [lipid particle] + palmitoleate [lipid particle] + diglyceride (1-18:1, 2-18:1) [lipid particle] | several | - | LDH1 [A0A0A8LAC7_9SACH] | -
TAG lipase (1-18:1, 2-18:1, 3-16:1), lipid particle (No2) | 0.00015579 prot_A0A0A8KYY9 [cytoplasm] + pmet_r_3293 [lipid particle] => H+ [lipid particle] + palmitoleate [lipid particle] + diglyceride (1-18:1, 2-18:1) [lipid particle] | several | - | TGL4 [A0A0A8KYY9_9SACH] | -
TAG lipase (1-18:1, 2-18:1, 3-16:1), lipid particle (No3) | 0.00015579 prot_A0A0A8KZ20 [cytoplasm] + pmet_r_3293 [lipid particle] => H+ [lipid particle] + palmitoleate [lipid particle] + diglyceride (1-18:1, 2-18:1) [lipid particle] | several | - | TGL3 [A0A0A8KZ20_9SACH] | -
TAG lipase (1-18:1, 2-18:1, 3-18:0), lipid particle (arm) | triglyceride (1-18:1, 2-18:1, 3-18:0) + H2O => pmet_r_3294 | lipid particle | - | LDH1 [A0A0A8LAC7_9SACH] or TGL4 [A0A0A8KYY9_9SACH] or TGL3 [A0A0A8KZ20_9SACH] or TGL5 [YOR081C] | -
TAG lipase (1-18:1, 2-18:1, 3-18:0), lipid particle (No1) | 0.00015579 prot_A0A0A8LAC7 [cytoplasm] + pmet_r_3294 [lipid particle] => H+ [lipid particle] + stearate [lipid particle] + diglyceride (1-18:1, 2-18:1) [lipid particle] | several | - | LDH1 [A0A0A8LAC7_9SACH] | -
TAG lipase (1-18:1, 2-18:1, 3-18:0), lipid particle (No2) | 0.00015579 prot_A0A0A8KYY9 [cytoplasm] + pmet_r_3294 [lipid particle] => H+ [lipid particle] + stearate [lipid particle] + diglyceride (1-18:1, 2-18:1) [lipid particle] | several | - | TGL4 [A0A0A8KYY9_9SACH] | -
TAG lipase (1-18:1, 2-18:1, 3-18:0), lipid particle (No3) | 0.00015579 prot_A0A0A8KZ20 [cytoplasm] + pmet_r_3294 [lipid particle] => H+ [lipid particle] + stearate [lipid particle] + diglyceride (1-18:1, 2-18:1) [lipid particle] | several | - | TGL3 [A0A0A8KZ20_9SACH] | -
TAG lipase (1-18:1, 2-18:1, 3-18:1), lipid particle (arm) | triglyceride (1-18:1, 2-18:1, 3-18:1) + H2O => pmet_r_3295 | lipid particle | - | LDH1 [A0A0A8LAC7_9SACH] or TGL4 [A0A0A8KYY9_9SACH] or TGL3 [A0A0A8KZ20_9SACH] or TGL5 [YOR081C] | -
TAG lipase (1-18:1, 2-18:1, 3-18:1), lipid particle (No1) | 0.00015579 prot_A0A0A8LAC7 [cytoplasm] + pmet_r_3295 [lipid particle] => H+ [lipid particle] + oleate [lipid particle] + diglyceride (1-18:1, 2-18:1) [lipid particle] | several | - | LDH1 [A0A0A8LAC7_9SACH] | -
TAG lipase (1-18:1, 2-18:1, 3-18:1), lipid particle (No2) | 0.00015579 prot_A0A0A8KYY9 [cytoplasm] + pmet_r_3295 [lipid particle] => H+ [lipid particle] + oleate [lipid particle] + diglyceride (1-18:1, 2-18:1) [lipid particle] | several | - | TGL4 [A0A0A8KYY9_9SACH] | -
TAG lipase (1-18:1, 2-18:1, 3-18:1), lipid particle (No3) | 0.00015579 prot_A0A0A8KZ20 [cytoplasm] + pmet_r_3295 [lipid particle] => H+ [lipid particle] + oleate [lipid particle] + diglyceride (1-18:1, 2-18:1) [lipid particle] | several | - | TGL3 [A0A0A8KZ20_9SACH] | -
PC phospholipase A2 (1-16:0, 2-16:1), lipid particle (No1) | H2O [lipid particle] + phosphatidylcholine (1-16:0, 2-16:1) [lipid particle] + 0.00015579 prot_A0A0A8KYY9 [cytoplasm] => H+ [lipid particle] + palmitoleate [lipid particle] + 1-acylglycerophosphocholine (16:0) [lipid particle] | several | - | TGL4 [A0A0A8KYY9_9SACH] | -
PC phospholipase A2 (1-16:1, 2-16:1), lipid particle (No1) | H2O [lipid particle] + phosphatidylcholine (1-16:1, 2-16:1) [lipid particle] + 0.00015579 prot_A0A0A8KYY9 [cytoplasm] => H+ [lipid particle] + palmitoleate [lipid particle] + 1-acylglycerophosphocholine (16:1) [lipid particle] | several | - | TGL4 [A0A0A8KYY9_9SACH] | -
PC phospholipase A2 (1-18:0, 2-16:1), lipid particle (No1) | H2O [lipid particle] + phosphatidylcholine (1-18:0, 2-16:1) [lipid particle] + 0.00015579 prot_A0A0A8KYY9 [cytoplasm] => H+ [lipid particle] + palmitoleate [lipid particle] + 1-acylglycerophosphocholine (18:0) [lipid particle] | several | - | TGL4 [A0A0A8KYY9_9SACH] | -
PC phospholipase A2 (1-18:1, 2-16:1), lipid particle (No1) | H2O [lipid particle] + phosphatidylcholine (1-18:1, 2-16:1) [lipid particle] + 0.00015579 prot_A0A0A8KYY9 [cytoplasm] => H+ [lipid particle] + palmitoleate [lipid particle] + 1-acylglycerophosphocholine (18:1) [lipid particle] | several | - | TGL4 [A0A0A8KYY9_9SACH] | -
PC phospholipase A2 (1-16:0, 2-18:1), lipid particle (No1) | H2O [lipid particle] + phosphatidylcholine (1-16:0, 2-18:1) [lipid particle] + 0.00015579 prot_A0A0A8KYY9 [cytoplasm] => H+ [lipid particle] + oleate [lipid particle] + 1-acylglycerophosphocholine (16:0) [lipid particle] | several | - | TGL4 [A0A0A8KYY9_9SACH] | -
PC phospholipase A2 (1-16:1, 2-18:1), lipid particle (No1) | H2O [lipid particle] + phosphatidylcholine (1-16:1, 2-18:1) [lipid particle] + 0.00015579 prot_A0A0A8KYY9 [cytoplasm] => H+ [lipid particle] + oleate [lipid particle] + 1-acylglycerophosphocholine (16:1) [lipid particle] | several | - | TGL4 [A0A0A8KYY9_9SACH] | -
PC phospholipase A2 (1-18:0, 2-18:1), lipid particle (No1) | H2O [lipid particle] + phosphatidylcholine (1-18:0, 2-18:1) [lipid particle] + 0.00015579 prot_A0A0A8KYY9 [cytoplasm] => H+ [lipid particle] + oleate [lipid particle] + 1-acylglycerophosphocholine (18:0) [lipid particle] | several | - | TGL4 [A0A0A8KYY9_9SACH] | -
PC phospholipase A2 (1-18:1, 2-18:1), lipid particle (No1) | H2O [lipid particle] + phosphatidylcholine (1-18:1, 2-18:1) [lipid particle] + 0.00015579 prot_A0A0A8KYY9 [cytoplasm] => H+ [lipid particle] + oleate [lipid particle] + 1-acylglycerophosphocholine (18:1) [lipid particle] | several | - | TGL4 [A0A0A8KYY9_9SACH] | -
PE phospholipase A2 (1-16:0, 2-16:1), lipid particle (No1) | H2O [lipid particle] + phosphatidylethanolamine (1-16:0, 2-16:1) [lipid particle] + 0.00015579 prot_A0A0A8KYY9 [cytoplasm] => H+ [lipid particle] + palmitoleate [lipid particle] + 1-acylglycerophosphoethanolamine (16:0) [lipid particle] | several | - | TGL4 [A0A0A8KYY9_9SACH] | -
PE phospholipase A2 (1-16:1, 2-16:1), lipid particle (No1) | H2O [lipid particle] + phosphatidylethanolamine (1-16:1, 2-16:1) [lipid particle] + 0.00015579 prot_A0A0A8KYY9 [cytoplasm] => H+ [lipid particle] + palmitoleate [lipid particle] + 1-acylglycerophosphoethanolamine (16:1) [lipid particle] | several | - | TGL4 [A0A0A8KYY9_9SACH] | -
PE phospholipase A2 (1-18:0, 2-16:1), lipid particle (No1) | H2O [lipid particle] + phosphatidylethanolamine (1-18:0, 2-16:1) [lipid particle] + 0.00015579 prot_A0A0A8KYY9 [cytoplasm] => H+ [lipid particle] + palmitoleate [lipid particle] + 1-acylglycerophosphoethanolamine (18:0) [lipid particle] | several | - | TGL4 [A0A0A8KYY9_9SACH] | -
PE phospholipase A2 (1-18:1, 2-16:1), lipid particle (No1) | H2O [lipid particle] + phosphatidylethanolamine (1-18:1, 2-16:1) [lipid particle] + 0.00015579 prot_A0A0A8KYY9 [cytoplasm] => H+ [lipid particle] + palmitoleate [lipid particle] + 1-acylglycerophosphoethanolamine (18:1) [lipid particle] | several | - | TGL4 [A0A0A8KYY9_9SACH] | -
PE phospholipase A2 (1-16:0, 2-18:1), lipid particle (No1) | H2O [lipid particle] + phosphatidylethanolamine (1-16:0, 2-18:1) [lipid particle] + 0.00015579 prot_A0A0A8KYY9 [cytoplasm] => H+ [lipid particle] + oleate [lipid particle] + 1-acylglycerophosphoethanolamine (16:0) [lipid particle] | several | - | TGL4 [A0A0A8KYY9_9SACH] | -
PE phospholipase A2 (1-16:1, 2-18:1), lipid particle (No1) | H2O [lipid particle] + phosphatidylethanolamine (1-16:1, 2-18:1) [lipid particle] + 0.00015579 prot_A0A0A8KYY9 [cytoplasm] => H+ [lipid particle] + oleate [lipid particle] + 1-acylglycerophosphoethanolamine (16:1) [lipid particle] | several | - | TGL4 [A0A0A8KYY9_9SACH] | -
PE phospholipase A2 (1-18:0, 2-18:1), lipid particle (No1) | H2O [lipid particle] + phosphatidylethanolamine (1-18:0, 2-18:1) [lipid particle] + 0.00015579 prot_A0A0A8KYY9 [cytoplasm] => H+ [lipid particle] + oleate [lipid particle] + 1-acylglycerophosphoethanolamine (18:0) [lipid particle] | several | - | TGL4 [A0A0A8KYY9_9SACH] | -
PE phospholipase A2 (1-18:1, 2-18:1), lipid particle (No1) | H2O [lipid particle] + phosphatidylethanolamine (1-18:1, 2-18:1) [lipid particle] + 0.00015579 prot_A0A0A8KYY9 [cytoplasm] => H+ [lipid particle] + oleate [lipid particle] + 1-acylglycerophosphoethanolamine (18:1) [lipid particle] | several | - | TGL4 [A0A0A8KYY9_9SACH] | -
PGP phosphatase (1-16:0, 2-16:1), mitochondrial membrane | 3-(3-sn-phosphatidyl)-sn-glycerol 1-phosphate (1-16:0, 2-16:1) + H2O => phosphatidylglycerol (1-16:0, 2-16:1) + phosphate | mitochondrial membrane | 3.1.3.27 | GEP4 [A0A0A8L9H3_9SACH] | -
CL synthase (1-16:0, 2-16:1, 3-16:0, 4-16:1), mitochondrial membrane | CDP-diacylglycerol (1-16:0, 2-16:1) + phosphatidylglycerol (1-16:0, 2-16:1) => H+ + CMP + cardiolipin (1-16:0, 2-16:1, 3-16:0, 4-16:1) | mitochondrial membrane | 2.7.8.41 | CRD1 [A0A0A8LBJ9_9SACH] | -
CL (1-16:0, 2-16:1, 3-16:0, 4-16:1) phospholipase (1-position), mitochondrial membrane | H2O + cardiolipin (1-16:0, 2-16:1, 3-16:0, 4-16:1) => H+ + monolysocardiolipin (2-16:1, 3-16:0, 4-16:1) + palmitate | mitochondrial membrane | 3.5.1.- | CLD1 [A0A0A8LCN2_9SACH] | -
MLCL (2-16:1, 3-16:0, 4-16:1):PC (1-16:0, 2-16:1) acyltransferase, mitochondrial membrane | monolysocardiolipin (2-16:1, 3-16:0, 4-16:1) + phosphatidylcholine (1-16:0, 2-16:1) => cardiolipin (1-16:1, 2-16:1, 3-16:0, 4-16:1) + 1-acylglycerophosphocholine (16:0) | mitochondrial membrane | 2.3.1.23 | TAZ1 [A0A0A8L2M8_9SACH] | -
CL (1-16:1, 2-16:1, 3-16:0, 4-16:1) phospholipase (3-position), mitochondrial membrane | H2O + cardiolipin (1-16:1, 2-16:1, 3-16:0, 4-16:1) => H+ + palmitate + monolysocardiolipin (1-16:1, 2-16:1, 4-16:1) | mitochondrial membrane | 3.5.1.- | CLD1 [A0A0A8LCN2_9SACH] | -
MLCL (1-16:1, 2-16:1, 4-16:1):PC (1-16:0, 2-16:1) acyltransferase, mitochondrial membrane | monolysocardiolipin (1-16:1, 2-16:1, 4-16:1) + phosphatidylcholine (1-16:0, 2-16:1) => cardiolipin (1-16:1, 2-16:1, 3-16:1, 4-16:1) + 1-acylglycerophosphocholine (16:0) | mitochondrial membrane | 2.3.1.23 | TAZ1 [A0A0A8L2M8_9SACH] | -
MLCL (2-16:1, 3-16:1, 4-16:1):PC (1-16:0, 2-16:1) acyltransferase, mitochondrial membrane (reversible) | cardiolipin (1-16:1, 2-16:1, 3-16:1, 4-16:1) + 1-acylglycerophosphocholine (16:0) => monolysocardiolipin (2-16:1, 3-16:1, 4-16:1) + phosphatidylcholine (1-16:0, 2-16:1) | mitochondrial membrane | 2.3.1.23 | TAZ1 [A0A0A8L2M8_9SACH] | -
MLCL (2-16:1, 3-16:1, 4-16:1):PC (1-16:0, 2-16:1) acyltransferase, mitochondrial membrane | monolysocardiolipin (2-16:1, 3-16:1, 4-16:1) + phosphatidylcholine (1-16:0, 2-16:1) => cardiolipin (1-16:1, 2-16:1, 3-16:1, 4-16:1) + 1-acylglycerophosphocholine (16:0) | mitochondrial membrane | 2.3.1.23 | TAZ1 [A0A0A8L2M8_9SACH] | -
MLCL (2-16:1, 3-16:1, 4-16:1):PC (1-16:1, 2-16:1) acyltransferase, mitochondrial membrane (reversible) | cardiolipin (1-16:1, 2-16:1, 3-16:1, 4-16:1) + 1-acylglycerophosphocholine (16:1) => monolysocardiolipin (2-16:1, 3-16:1, 4-16:1) + phosphatidylcholine (1-16:1, 2-16:1) | mitochondrial membrane | 2.3.1.23 | TAZ1 [A0A0A8L2M8_9SACH] | -
MLCL (2-16:1, 3-16:1, 4-16:1):PC (1-16:1, 2-16:1) acyltransferase, mitochondrial membrane | monolysocardiolipin (2-16:1, 3-16:1, 4-16:1) + phosphatidylcholine (1-16:1, 2-16:1) => cardiolipin (1-16:1, 2-16:1, 3-16:1, 4-16:1) + 1-acylglycerophosphocholine (16:1) | mitochondrial membrane | 2.3.1.23 | TAZ1 [A0A0A8L2M8_9SACH] | -
MLCL (2-16:1, 3-16:1, 4-16:1):PC (1-18:0, 2-16:1) acyltransferase, mitochondrial membrane (reversible) | cardiolipin (1-16:1, 2-16:1, 3-16:1, 4-16:1) + 1-acylglycerophosphocholine (18:0) => monolysocardiolipin (2-16:1, 3-16:1, 4-16:1) + phosphatidylcholine (1-18:0, 2-16:1) | mitochondrial membrane | 2.3.1.23 | TAZ1 [A0A0A8L2M8_9SACH] | -
MLCL (2-16:1, 3-16:1, 4-16:1):PC (1-18:0, 2-16:1) acyltransferase, mitochondrial membrane | monolysocardiolipin (2-16:1, 3-16:1, 4-16:1) + phosphatidylcholine (1-18:0, 2-16:1) => cardiolipin (1-16:1, 2-16:1, 3-16:1, 4-16:1) + 1-acylglycerophosphocholine (18:0) | mitochondrial membrane | 2.3.1.23 | TAZ1 [A0A0A8L2M8_9SACH] | -
MLCL (2-16:1, 3-16:1, 4-16:1):PC (1-18:1, 2-16:1) acyltransferase, mitochondrial membrane (reversible) | cardiolipin (1-16:1, 2-16:1, 3-16:1, 4-16:1) + 1-acylglycerophosphocholine (18:1) => monolysocardiolipin (2-16:1, 3-16:1, 4-16:1) + phosphatidylcholine (1-18:1, 2-16:1) | mitochondrial membrane | 2.3.1.23 | TAZ1 [A0A0A8L2M8_9SACH] | -
MLCL (2-16:1, 3-16:1, 4-16:1):PC (1-18:1, 2-16:1) acyltransferase, mitochondrial membrane | monolysocardiolipin (2-16:1, 3-16:1, 4-16:1) + phosphatidylcholine (1-18:1, 2-16:1) => cardiolipin (1-16:1, 2-16:1, 3-16:1, 4-16:1) + 1-acylglycerophosphocholine (18:1) | mitochondrial membrane | 2.3.1.23 | TAZ1 [A0A0A8L2M8_9SACH] | -
MLCL (1-16:1, 2-16:1, 4-16:1):PC (1-16:0, 2-16:1) acyltransferase, mitochondrial membrane (reversible) | cardiolipin (1-16:1, 2-16:1, 3-16:1, 4-16:1) + 1-acylglycerophosphocholine (16:0) => monolysocardiolipin (1-16:1, 2-16:1, 4-16:1) + phosphatidylcholine (1-16:0, 2-16:1) | mitochondrial membrane | 2.3.1.23 | TAZ1 [A0A0A8L2M8_9SACH] | -
MLCL (1-16:1, 2-16:1, 4-16:1):PC (1-16:1, 2-16:1) acyltransferase, mitochondrial membrane | monolysocardiolipin (1-16:1, 2-16:1, 4-16:1) + phosphatidylcholine (1-16:1, 2-16:1) => cardiolipin (1-16:1, 2-16:1, 3-16:1, 4-16:1) + 1-acylglycerophosphocholine (16:1) | mitochondrial membrane | 2.3.1.23 | TAZ1 [A0A0A8L2M8_9SACH] | -
MLCL (1-16:1, 2-16:1, 4-16:1):PC (1-16:1, 2-16:1) acyltransferase, mitochondrial membrane (reversible) | cardiolipin (1-16:1, 2-16:1, 3-16:1, 4-16:1) + 1-acylglycerophosphocholine (16:1) => monolysocardiolipin (1-16:1, 2-16:1, 4-16:1) + phosphatidylcholine (1-16:1, 2-16:1) | mitochondrial membrane | 2.3.1.23 | TAZ1 [A0A0A8L2M8_9SACH] | -
MLCL (1-16:1, 2-16:1, 4-16:1):PC (1-18:0, 2-16:1) acyltransferase, mitochondrial membrane | monolysocardiolipin (1-16:1, 2-16:1, 4-16:1) + phosphatidylcholine (1-18:0, 2-16:1) => cardiolipin (1-16:1, 2-16:1, 3-16:1, 4-16:1) + 1-acylglycerophosphocholine (18:0) | mitochondrial membrane | 2.3.1.23 | TAZ1 [A0A0A8L2M8_9SACH] | -
MLCL (1-16:1, 2-16:1, 4-16:1):PC (1-18:0, 2-16:1) acyltransferase, mitochondrial membrane (reversible) | cardiolipin (1-16:1, 2-16:1, 3-16:1, 4-16:1) + 1-acylglycerophosphocholine (18:0) => monolysocardiolipin (1-16:1, 2-16:1, 4-16:1) + phosphatidylcholine (1-18:0, 2-16:1) | mitochondrial membrane | 2.3.1.23 | TAZ1 [A0A0A8L2M8_9SACH] | -
MLCL (1-16:1, 2-16:1, 4-16:1):PC (1-18:1, 2-16:1) acyltransferase, mitochondrial membrane | monolysocardiolipin (1-16:1, 2-16:1, 4-16:1) + phosphatidylcholine (1-18:1, 2-16:1) => cardiolipin (1-16:1, 2-16:1, 3-16:1, 4-16:1) + 1-acylglycerophosphocholine (18:1) | mitochondrial membrane | 2.3.1.23 | TAZ1 [A0A0A8L2M8_9SACH] | -
MLCL (1-16:1, 2-16:1, 4-16:1):PC (1-18:1, 2-16:1) acyltransferase, mitochondrial membrane (reversible) | cardiolipin (1-16:1, 2-16:1, 3-16:1, 4-16:1) + 1-acylglycerophosphocholine (18:1) => monolysocardiolipin (1-16:1, 2-16:1, 4-16:1) + phosphatidylcholine (1-18:1, 2-16:1) | mitochondrial membrane | 2.3.1.23 | TAZ1 [A0A0A8L2M8_9SACH] | -
MLCL (1-16:1, 2-16:1, 4-16:1):PC (1-16:0, 2-18:1) acyltransferase, mitochondrial membrane | monolysocardiolipin (1-16:1, 2-16:1, 4-16:1) + phosphatidylcholine (1-16:0, 2-18:1) => cardiolipin (1-16:1, 2-16:1, 3-18:1, 4-16:1) + 1-acylglycerophosphocholine (16:0) | mitochondrial membrane | 2.3.1.23 | TAZ1 [A0A0A8L2M8_9SACH] | -
MLCL (2-16:1, 3-18:1, 4-16:1):PC (1-16:0, 2-16:1) acyltransferase, mitochondrial membrane (reversible) | cardiolipin (1-16:1, 2-16:1, 3-18:1, 4-16:1) + 1-acylglycerophosphocholine (16:0) => monolysocardiolipin (2-16:1, 3-18:1, 4-16:1) + phosphatidylcholine (1-16:0, 2-16:1) | mitochondrial membrane | 2.3.1.23 | TAZ1 [A0A0A8L2M8_9SACH] | -
MLCL (2-16:1, 3-18:1, 4-16:1):PC (1-16:0, 2-16:1) acyltransferase, mitochondrial membrane | monolysocardiolipin (2-16:1, 3-18:1, 4-16:1) + phosphatidylcholine (1-16:0, 2-16:1) => cardiolipin (1-16:1, 2-16:1, 3-18:1, 4-16:1) + 1-acylglycerophosphocholine (16:0) | mitochondrial membrane | 2.3.1.23 | TAZ1 [A0A0A8L2M8_9SACH] | -
MLCL (2-16:1, 3-18:1, 4-16:1):PC (1-16:1, 2-16:1) acyltransferase, mitochondrial membrane (reversible) | cardiolipin (1-16:1, 2-16:1, 3-18:1, 4-16:1) + 1-acylglycerophosphocholine (16:1) => monolysocardiolipin (2-16:1, 3-18:1, 4-16:1) + phosphatidylcholine (1-16:1, 2-16:1) | mitochondrial membrane | 2.3.1.23 | TAZ1 [A0A0A8L2M8_9SACH] | -
MLCL (2-16:1, 3-18:1, 4-16:1):PC (1-16:1, 2-16:1) acyltransferase, mitochondrial membrane | monolysocardiolipin (2-16:1, 3-18:1, 4-16:1) + phosphatidylcholine (1-16:1, 2-16:1) => cardiolipin (1-16:1, 2-16:1, 3-18:1, 4-16:1) + 1-acylglycerophosphocholine (16:1) | mitochondrial membrane | 2.3.1.23 | TAZ1 [A0A0A8L2M8_9SACH] | -
MLCL (2-16:1, 3-18:1, 4-16:1):PC (1-18:0, 2-16:1) acyltransferase, mitochondrial membrane (reversible) | cardiolipin (1-16:1, 2-16:1, 3-18:1, 4-16:1) + 1-acylglycerophosphocholine (18:0) => monolysocardiolipin (2-16:1, 3-18:1, 4-16:1) + phosphatidylcholine (1-18:0, 2-16:1) | mitochondrial membrane | 2.3.1.23 | TAZ1 [A0A0A8L2M8_9SACH] | -
MLCL (2-16:1, 3-18:1, 4-16:1):PC (1-18:0, 2-16:1) acyltransferase, mitochondrial membrane | monolysocardiolipin (2-16:1, 3-18:1, 4-16:1) + phosphatidylcholine (1-18:0, 2-16:1) => cardiolipin (1-16:1, 2-16:1, 3-18:1, 4-16:1) + 1-acylglycerophosphocholine (18:0) | mitochondrial membrane | 2.3.1.23 | TAZ1 [A0A0A8L2M8_9SACH] | -
MLCL (2-16:1, 3-18:1, 4-16:1):PC (1-18:1, 2-16:1) acyltransferase, mitochondrial membrane (reversible) | cardiolipin (1-16:1, 2-16:1, 3-18:1, 4-16:1) + 1-acylglycerophosphocholine (18:1) => monolysocardiolipin (2-16:1, 3-18:1, 4-16:1) + phosphatidylcholine (1-18:1, 2-16:1) | mitochondrial membrane | 2.3.1.23 | TAZ1 [A0A0A8L2M8_9SACH] | -
MLCL (2-16:1, 3-18:1, 4-16:1):PC (1-18:1, 2-16:1) acyltransferase, mitochondrial membrane | monolysocardiolipin (2-16:1, 3-18:1, 4-16:1) + phosphatidylcholine (1-18:1, 2-16:1) => cardiolipin (1-16:1, 2-16:1, 3-18:1, 4-16:1) + 1-acylglycerophosphocholine (18:1) | mitochondrial membrane | 2.3.1.23 | TAZ1 [A0A0A8L2M8_9SACH] | -
MLCL (1-16:1, 2-16:1, 4-16:1):PC (1-16:0, 2-18:1) acyltransferase, mitochondrial membrane (reversible) | cardiolipin (1-16:1, 2-16:1, 3-18:1, 4-16:1) + 1-acylglycerophosphocholine (16:0) => monolysocardiolipin (1-16:1, 2-16:1, 4-16:1) + phosphatidylcholine (1-16:0, 2-18:1) | mitochondrial membrane | 2.3.1.23 | TAZ1 [A0A0A8L2M8_9SACH] | -
MLCL (1-16:1, 2-16:1, 4-16:1):PC (1-16:1, 2-18:1) acyltransferase, mitochondrial membrane | monolysocardiolipin (1-16:1, 2-16:1, 4-16:1) + phosphatidylcholine (1-16:1, 2-18:1) => cardiolipin (1-16:1, 2-16:1, 3-18:1, 4-16:1) + 1-acylglycerophosphocholine (16:1) | mitochondrial membrane | 2.3.1.23 | TAZ1 [A0A0A8L2M8_9SACH] | -
MLCL (1-16:1, 2-16:1, 4-16:1):PC (1-16:1, 2-18:1) acyltransferase, mitochondrial membrane (reversible) | cardiolipin (1-16:1, 2-16:1, 3-18:1, 4-16:1) + 1-acylglycerophosphocholine (16:1) => monolysocardiolipin (1-16:1, 2-16:1, 4-16:1) + phosphatidylcholine (1-16:1, 2-18:1) | mitochondrial membrane | 2.3.1.23 | TAZ1 [A0A0A8L2M8_9SACH] | -
MLCL (1-16:1, 2-16:1, 4-16:1):PC (1-18:0, 2-18:1) acyltransferase, mitochondrial membrane | monolysocardiolipin (1-16:1, 2-16:1, 4-16:1) + phosphatidylcholine (1-18:0, 2-18:1) => cardiolipin (1-16:1, 2-16:1, 3-18:1, 4-16:1) + 1-acylglycerophosphocholine (18:0) | mitochondrial membrane | 2.3.1.23 | TAZ1 [A0A0A8L2M8_9SACH] | -
MLCL (1-16:1, 2-16:1, 4-16:1):PC (1-18:0, 2-18:1) acyltransferase, mitochondrial membrane (reversible) | cardiolipin (1-16:1, 2-16:1, 3-18:1, 4-16:1) + 1-acylglycerophosphocholine (18:0) => monolysocardiolipin (1-16:1, 2-16:1, 4-16:1) + phosphatidylcholine (1-18:0, 2-18:1) | mitochondrial membrane | 2.3.1.23 | TAZ1 [A0A0A8L2M8_9SACH] | -
MLCL (1-16:1, 2-16:1, 4-16:1):PC (1-18:1, 2-18:1) acyltransferase, mitochondrial membrane | monolysocardiolipin (1-16:1, 2-16:1, 4-16:1) + phosphatidylcholine (1-18:1, 2-18:1) => cardiolipin (1-16:1, 2-16:1, 3-18:1, 4-16:1) + 1-acylglycerophosphocholine (18:1) | mitochondrial membrane | 2.3.1.23 | TAZ1 [A0A0A8L2M8_9SACH] | -
MLCL (1-16:1, 2-16:1, 4-16:1):PC (1-18:1, 2-18:1) acyltransferase, mitochondrial membrane (reversible) | cardiolipin (1-16:1, 2-16:1, 3-18:1, 4-16:1) + 1-acylglycerophosphocholine (18:1) => monolysocardiolipin (1-16:1, 2-16:1, 4-16:1) + phosphatidylcholine (1-18:1, 2-18:1) | mitochondrial membrane | 2.3.1.23 | TAZ1 [A0A0A8L2M8_9SACH] | -
MLCL (2-16:1, 3-16:0, 4-16:1):PC (1-18:1, 2-18:1) acyltransferase, mitochondrial membrane | monolysocardiolipin (2-16:1, 3-16:0, 4-16:1) + phosphatidylcholine (1-18:1, 2-18:1) => cardiolipin (1-18:1, 2-16:1, 3-16:0, 4-16:1) + 1-acylglycerophosphocholine (18:1) | mitochondrial membrane | 2.3.1.23 | TAZ1 [A0A0A8L2M8_9SACH] | -
CL (1-18:1, 2-16:1, 3-16:0, 4-16:1) phospholipase (3-position), mitochondrial membrane | H2O + cardiolipin (1-18:1, 2-16:1, 3-16:0, 4-16:1) => H+ + palmitate + monolysocardiolipin (1-18:1, 2-16:1, 4-16:1) | mitochondrial membrane | 3.5.1.- | CLD1 [A0A0A8LCN2_9SACH] | -
MLCL (1-18:1, 2-16:1, 4-16:1):PC (1-16:0, 2-16:1) acyltransferase, mitochondrial membrane | monolysocardiolipin (1-18:1, 2-16:1, 4-16:1) + phosphatidylcholine (1-16:0, 2-16:1) => cardiolipin (1-18:1, 2-16:1, 3-16:1, 4-16:1) + 1-acylglycerophosphocholine (16:0) | mitochondrial membrane | 2.3.1.23 | TAZ1 [A0A0A8L2M8_9SACH] | -
MLCL (2-16:1, 3-16:1, 4-16:1):PC (1-16:0, 2-18:1) acyltransferase, mitochondrial membrane (reversible) | cardiolipin (1-18:1, 2-16:1, 3-16:1, 4-16:1) + 1-acylglycerophosphocholine (16:0) => monolysocardiolipin (2-16:1, 3-16:1, 4-16:1) + phosphatidylcholine (1-16:0, 2-18:1) | mitochondrial membrane | 2.3.1.23 | TAZ1 [A0A0A8L2M8_9SACH] | -
MLCL (2-16:1, 3-16:1, 4-16:1):PC (1-16:0, 2-18:1) acyltransferase, mitochondrial membrane | monolysocardiolipin (2-16:1, 3-16:1, 4-16:1) + phosphatidylcholine (1-16:0, 2-18:1) => cardiolipin (1-18:1, 2-16:1, 3-16:1, 4-16:1) + 1-acylglycerophosphocholine (16:0) | mitochondrial membrane | 2.3.1.23 | TAZ1 [A0A0A8L2M8_9SACH] | -
MLCL (2-16:1, 3-16:1, 4-16:1):PC (1-16:1, 2-18:1) acyltransferase, mitochondrial membrane (reversible) | cardiolipin (1-18:1, 2-16:1, 3-16:1, 4-16:1) + 1-acylglycerophosphocholine (16:1) => monolysocardiolipin (2-16:1, 3-16:1, 4-16:1) + phosphatidylcholine (1-16:1, 2-18:1) | mitochondrial membrane | 2.3.1.23 | TAZ1 [A0A0A8L2M8_9SACH] | -
MLCL (2-16:1, 3-16:1, 4-16:1):PC (1-16:1, 2-18:1) acyltransferase, mitochondrial membrane | monolysocardiolipin (2-16:1, 3-16:1, 4-16:1) + phosphatidylcholine (1-16:1, 2-18:1) => cardiolipin (1-18:1, 2-16:1, 3-16:1, 4-16:1) + 1-acylglycerophosphocholine (16:1) | mitochondrial membrane | 2.3.1.23 | TAZ1 [A0A0A8L2M8_9SACH] | -
MLCL (2-16:1, 3-16:1, 4-16:1):PC (1-18:0, 2-18:1) acyltransferase, mitochondrial membrane (reversible) | cardiolipin (1-18:1, 2-16:1, 3-16:1, 4-16:1) + 1-acylglycerophosphocholine (18:0) => monolysocardiolipin (2-16:1, 3-16:1, 4-16:1) + phosphatidylcholine (1-18:0, 2-18:1) | mitochondrial membrane | 2.3.1.23 | TAZ1 [A0A0A8L2M8_9SACH] | -
MLCL (2-16:1, 3-16:1, 4-16:1):PC (1-18:0, 2-18:1) acyltransferase, mitochondrial membrane | monolysocardiolipin (2-16:1, 3-16:1, 4-16:1) + phosphatidylcholine (1-18:0, 2-18:1) => cardiolipin (1-18:1, 2-16:1, 3-16:1, 4-16:1) + 1-acylglycerophosphocholine (18:0) | mitochondrial membrane | 2.3.1.23 | TAZ1 [A0A0A8L2M8_9SACH] | -
MLCL (2-16:1, 3-16:1, 4-16:1):PC (1-18:1, 2-18:1) acyltransferase, mitochondrial membrane (reversible) | cardiolipin (1-18:1, 2-16:1, 3-16:1, 4-16:1) + 1-acylglycerophosphocholine (18:1) => monolysocardiolipin (2-16:1, 3-16:1, 4-16:1) + phosphatidylcholine (1-18:1, 2-18:1) | mitochondrial membrane | 2.3.1.23 | TAZ1 [A0A0A8L2M8_9SACH] | -
MLCL (2-16:1, 3-16:1, 4-16:1):PC (1-18:1, 2-18:1) acyltransferase, mitochondrial membrane | monolysocardiolipin (2-16:1, 3-16:1, 4-16:1) + phosphatidylcholine (1-18:1, 2-18:1) => cardiolipin (1-18:1, 2-16:1, 3-16:1, 4-16:1) + 1-acylglycerophosphocholine (18:1) | mitochondrial membrane | 2.3.1.23 | TAZ1 [A0A0A8L2M8_9SACH] | -
MLCL (1-18:1, 2-16:1, 4-16:1):PC (1-16:0, 2-16:1) acyltransferase, mitochondrial membrane (reversible) | cardiolipin (1-18:1, 2-16:1, 3-16:1, 4-16:1) + 1-acylglycerophosphocholine (16:0) => monolysocardiolipin (1-18:1, 2-16:1, 4-16:1) + phosphatidylcholine (1-16:0, 2-16:1) | mitochondrial membrane | 2.3.1.23 | TAZ1 [A0A0A8L2M8_9SACH] | -
MLCL (1-18:1, 2-16:1, 4-16:1):PC (1-16:1, 2-16:1) acyltransferase, mitochondrial membrane | monolysocardiolipin (1-18:1, 2-16:1, 4-16:1) + phosphatidylcholine (1-16:1, 2-16:1) => cardiolipin (1-18:1, 2-16:1, 3-16:1, 4-16:1) + 1-acylglycerophosphocholine (16:1) | mitochondrial membrane | 2.3.1.23 | TAZ1 [A0A0A8L2M8_9SACH] | -
MLCL (1-18:1, 2-16:1, 4-16:1):PC (1-16:1, 2-16:1) acyltransferase, mitochondrial membrane (reversible) | cardiolipin (1-18:1, 2-16:1, 3-16:1, 4-16:1) + 1-acylglycerophosphocholine (16:1) => monolysocardiolipin (1-18:1, 2-16:1, 4-16:1) + phosphatidylcholine (1-16:1, 2-16:1) | mitochondrial membrane | 2.3.1.23 | TAZ1 [A0A0A8L2M8_9SACH] | -
MLCL (1-18:1, 2-16:1, 4-16:1):PC (1-18:0, 2-16:1) acyltransferase, mitochondrial membrane | monolysocardiolipin (1-18:1, 2-16:1, 4-16:1) + phosphatidylcholine (1-18:0, 2-16:1) => cardiolipin (1-18:1, 2-16:1, 3-16:1, 4-16:1) + 1-acylglycerophosphocholine (18:0) | mitochondrial membrane | 2.3.1.23 | TAZ1 [A0A0A8L2M8_9SACH] | -
MLCL (1-18:1, 2-16:1, 4-16:1):PC (1-18:0, 2-16:1) acyltransferase, mitochondrial membrane (reversible) | cardiolipin (1-18:1, 2-16:1, 3-16:1, 4-16:1) + 1-acylglycerophosphocholine (18:0) => monolysocardiolipin (1-18:1, 2-16:1, 4-16:1) + phosphatidylcholine (1-18:0, 2-16:1) | mitochondrial membrane | 2.3.1.23 | TAZ1 [A0A0A8L2M8_9SACH] | -
MLCL (1-18:1, 2-16:1, 4-16:1):PC (1-18:1, 2-16:1) acyltransferase, mitochondrial membrane | monolysocardiolipin (1-18:1, 2-16:1, 4-16:1) + phosphatidylcholine (1-18:1, 2-16:1) => cardiolipin (1-18:1, 2-16:1, 3-16:1, 4-16:1) + 1-acylglycerophosphocholine (18:1) | mitochondrial membrane | 2.3.1.23 | TAZ1 [A0A0A8L2M8_9SACH] | -
MLCL (1-18:1, 2-16:1, 4-16:1):PC (1-18:1, 2-16:1) acyltransferase, mitochondrial membrane (reversible) | cardiolipin (1-18:1, 2-16:1, 3-16:1, 4-16:1) + 1-acylglycerophosphocholine (18:1) => monolysocardiolipin (1-18:1, 2-16:1, 4-16:1) + phosphatidylcholine (1-18:1, 2-16:1) | mitochondrial membrane | 2.3.1.23 | TAZ1 [A0A0A8L2M8_9SACH] | -
MLCL (1-18:1, 2-16:1, 4-16:1):PC (1-16:0, 2-18:1) acyltransferase, mitochondrial membrane | monolysocardiolipin (1-18:1, 2-16:1, 4-16:1) + phosphatidylcholine (1-16:0, 2-18:1) => cardiolipin (1-18:1, 2-16:1, 3-18:1, 4-16:1) + 1-acylglycerophosphocholine (16:0) | mitochondrial membrane | 2.3.1.23 | TAZ1 [A0A0A8L2M8_9SACH] | -

Subsystem: Glycerophospholipid metabolism